AGORA2 Staphylococcus aureus M1322: Cholesterol metabolism
Organism: Staphylococcus aureus M1322
6 reactions and 5 genes.

1. Dimethylallyltranstransferase, EC 2.5.1.1
   Dimethylallyl diphosphate + Isopentenyl diphosphate → Geranyl diphosphate + Diphosphate  (cytosol)
   Genes: U7U_RS07115 and unknown genes
   Rhea 22411; KEGG R01658; MetaNetX MNXR97512

2. Geranyltranstransferase, EC 2.5.1.10
   Geranyl diphosphate + Isopentenyl diphosphate → Farnesyl diphosphate + Diphosphate  (cytosol)
   Genes: unknown genes and U7U_RS07115
   Rhea 19364; KEGG R02003; MetaNetX MNXR99634

3. farnesyl-diphosphate:farnesyl-diphosphate farnesyltransferase (4,4-diapophytoene forming)
   2 Farnesyl diphosphate → Dehydrosqualene + 2 Diphosphate  (cytosol)
   Genes: U7U_RS12305
   MetaNetX MNXR67183

4. Farnesyltranstransferase, EC 2.5.1.29
   Farnesyl diphosphate + Isopentenyl diphosphate → 2-trans,6-trans,10-trans-geranylgeranyl diphosphate(3-) + Diphosphate  (cytosol)
   Genes: U7U_RS06860 or U7U_RS06870
   MetaNetX MNXR55435

5. Farnesyltranstransferase (Trans, Trans, Cis-Geranylgeranyl Diphosphate-Generating), EC 2.5.1.-
   Farnesyl diphosphate + Isopentenyl diphosphate → Diphosphate + trans,trans,cis-Geranylgeranyl diphosphate  (cytosol)
   Genes: U7U_RS05830
   MetaNetX MNXR99666

6. (R)-Mevalonate:NADP+ Oxidoreductase (Coa Acylating), EC 1.1.1.34
   CoA + (R)-mevalonate + 2 NADP+ ⇌ 2 H+ + Hydroxymethylglutaryl-CoA + 2 NADPH  (cytosol)
   MetaNetX MNXR2981